KBase model GCF_000761155.1: Lysine biosynthesis
Organism: Pseudomonas rhizosphaerae
8 reactions and 5 genes.
The model file names no subsystems; reactions are grouped by the subsystem or pathway that their identifiers have in BiGG, VMH, KEGG or MetaCyc, so a group may be only a fragment of its pathway.

- L-2-Amino-6-oxopimelate → H2O + H+ + tetrahydrodipicolinate in the cytosol. rxn03012 (EC 3.5.99.-), no gene assigned. KEGG R04336.
- CoA + N-Succinyl-L-2-amino-6-oxopimelate → H2O + Succinyl-CoA + tetrahydrodipicolinate in the cytosol. Succinyl-CoA:2,3,4,5-tetrahydropyridine-2,6-dicarboxylate N-succinyltransferase (EC 2.3.1.117), encoded by LT40_RS00365. KEGG R04365.
- H2O + N-Succinyl-L-2,6-diaminopimelate ⇌ Succinate + LL-2,6-Diaminopimelate in the cytosol. N-Succinyl-LL-2,6-diaminoheptanedioate amidohydrolase (EC 3.5.1.18), encoded by LT40_RS20595. KEGG R02734.
- LL-2,6-Diaminopimelate ⇌ meso-2,6-Diaminopimelate in the cytosol. LL-2,6-Diaminoheptanedioate 2-epimerase (EC 5.1.1.7), encoded by LT40_RS16725. KEGG R02735.
- ATP + meso-2,6-Diaminopimelate + UDP-N-acetylmuramoyl-L-alanyl-D-glutamate → ADP + Phosphate + H+ + UDP-N-acetylmuramoyl-L-alanyl-D-gamma-glutamyl-meso-2-6-diaminopimelate in the cytosol. UDP-N-acetylmuramoyl-L-alanyl-D-glutamate:(L)-meso-2,6-diaminoheptanedioate gamma-ligase (ADP-forming) (EC 6.3.2.13), encoded by LT40_RS04030. KEGG R02788.
- ATP + Ala-Ala + UDP-N-acetylmuramoyl-L-alanyl-D-gamma-glutamyl-meso-2-6-diaminopimelate → ADP + Phosphate + H+ + UDP-N-acetylmuramoyl-L-alanyl-D-glutamyl-6-carboxy-L-lysyl-D-alanyl- D-alanine in the cytosol. UDP-N-acetylmuramoyl-L-alanyl-D-glutamyl-meso-2,6-diaminoheptanedioate:D-alanyl-D-alanine ligase(ADP-forming) (EC 6.3.2.10, 6.3.2.15), no gene assigned. KEGG R04617.
- H+ + meso-2,6-Diaminopimelate → CO2 + L-Lysine in the cytosol. meso-2,6-diaminoheptanedioate carboxy-lyase (L-lysine-forming) (EC 4.1.1.20), encoded by LT40_RS16730. KEGG R00451.
- NADPH + H+ + Dihydrodipicolinate → NADP + tetrahydrodipicolinate in the cytosol. 2,3,4,5-Tetrahydrodipicolinate:NADP+ oxidoreductase (EC 1.3.1.26), no gene assigned. KEGG R04199.

Genes: LT40_RS16725, LT40_RS04030, LT40_RS16730, LT40_RS00365, LT40_RS20595